Cardiolipin Biosynthesis CL(18:2(9Z,12Z)/18:2(9Z,12Z)/16:0/20:4(5Z,8Z,11Z,14Z)) (SMP0217627)

Organism: Homo sapiens
Category: Metabolic

Description:
Cardiolipin (CL) is an important component of the inner mitochondrial membrane where it constitutes about 20% of the total lipid composition. It is essential for the optimal function of numerous enzymes that are involved in mitochondrial energy metabolism (Wikipedia). Cardiolipin biosynthesis occurs mainly in the mitochondria, but there also exists an alternative synthesis route for CDP-diacylglycerol that takes place in the endoplasmic reticulum. This second route may supplement this pathway. All membrane-localized enzymes are coloured dark green in the image. First, dihydroxyacetone phosphate (or glycerone phosphate) from glycolysis is used by the cytosolic enzyme glycerol-3-phosphate dehydrogenase [NAD(+)] to synthesize sn-glycerol 3-phosphate. Second, the mitochondrial outer membrane enzyme glycerol-3-phosphate acyltransferase esterifies an acyl-group to the sn-1 position of sn-glycerol 3-phosphate to form 1-acyl-sn-glycerol 3-phosphate (lysophosphatidic acid or LPA). Third, the enzyme 1-acyl-sn-glycerol-3-phosphate acyltransferase converts LPA into phosphatidic acid (PA or 1,2-diacyl-sn-glycerol 3-phosphate) by esterifying an acyl-group to the sn-2 position of the glycerol backbone. PA is then transferred to the inner mitochondrial membrane to continue cardiolipin synthesis. Fourth, magnesium-dependent phosphatidate cytidylyltransferase catalyzes the conversion of PA into CDP-diacylglycerol. Fifth, CDP-diacylglycerol--glycerol-3-phosphate 3-phosphatidyltransferase synthesizes phosphatidylglycerophosphate (PGP). Sixth, phosphatidylglycerophosphatase and protein-tyrosine phosphatase dephosphorylates PGP to form phosphatidylglycerol (PG). Last, cardiolipin synthase catalyzes the synthesis of cardiolipin by transferring a phosphatidyl group from a second CDP-diacylglycerol to PG. It requires a divalent metal cation cofactor.

References:
PMID 16678169, PMID 21173190, PMID 22409430, PMID 18238778, PMID 16460752, PMID 24549054, PMID 7772607, PMID 14702039, PMID 17974005